Glycerolipid metabolism in an organism or community that the file does not name
Subsystem of Model Exported from COBRA Toolbox (ashi198/GSMM_internship), a genome-scale metabolic model of an organism or community that the file does not name. It holds 20 reactions and 25 genes.

- UTP + D-Glucose 1-phosphate <-> Diphosphate + UDP-glucose in the unknownCompartment1. UTP:alpha-D-glucose-1-phosphate uridylyltransferase, encoded by WP_004735975.1 or WP_102300215.1. Included by getKEGGModelForOrganism (using HMMs)
- UDP-glucose + 1,2-Diacyl-sn-glycerol <-> UDP + 3-D-Glucosyl-1,2-diacylglycerol in the unknownCompartment1. UDP-alpha-D-glucose:1,2-diacyl-sn-glycerol 3-beta-D-glucosyltransferase, encoded by WP_065103284.1. Included by getKEGGModelForOrganism (using HMMs)
- UDP-glucose + 1,2-Diacyl-sn-glycerol <-> UDP + 1,2-Diacyl-3-alpha-D-glucosyl-sn-glycerol in the unknownCompartment1. UDP-alpha-D-glucose:1,2-diacyl-sn-glycerol 3-alpha-D-glucosyltransferase, encoded by WP_102364505.1 or WP_102299399.1 or WP_102296882.1 or WP_102336719.1. Included by getKEGGModelForOrganism (using HMMs)
- ATP + Glycerol <-> ADP + sn-Glycerol 3-phosphate in the unknownCompartment1. ATP:glycerol 3-phosphotransferase, encoded by WP_017108878.1. Included by getKEGGModelForOrganism (using HMMs)
- Acyl-CoA + sn-Glycerol 3-phosphate <-> CoA + 1-Acyl-sn-glycerol 3-phosphate in the unknownCompartment1. acyl-CoA:sn-glycerol-3-phosphate 1-O-acyltransferase, encoded by WP_102299674.1. Included by getKEGGModelForOrganism (using HMMs)
- CoA + Phosphatidate <-> Acyl-CoA + 1-Acyl-sn-glycerol 3-phosphate in the unknownCompartment1. acyl-CoA:1-acyl-sn-glycerol-3-phosphate 2-O-acyltransferase, encoded by WP_102299848.1 or WP_235800418.1. Included by getKEGGModelForOrganism (using HMMs)
- CoA + Triacylglycerol <-> Acyl-CoA + 1,2-Diacyl-sn-glycerol in the unknownCompartment1. acyl-CoA:1,2-diacyl-sn-glycerol O-acyltransferase, no gene assigned.
- H2O + Triacylglycerol <-> Fatty acid + 1,2-Diacyl-sn-glycerol in the unknownCompartment1. triacylglycerol acylhydrolase, encoded by WP_102297663.1. Included by getKEGGModelForOrganism (using HMMs)
- H2O + 1,2-Diacyl-sn-glycerol <-> Fatty acid + 1-Acylglycerol in the unknownCompartment1. 1,2-diacyl-sn-glycerol acylhydrolase, encoded by WP_102297663.1. Included by getKEGGModelForOrganism (using HMMs)
- ATP + 1,2-Diacyl-sn-glycerol <-> ADP + Phosphatidate in the unknownCompartment1. ATP:1,2-diacylglycerol 3-phosphotransferase, no gene assigned.
- sn-Glycerol 3-phosphate + Acyl phosphate <-> Orthophosphate + 1-Acyl-sn-glycerol 3-phosphate in the unknownCompartment1. acyl phosphoate:sn-glycerol 3-phosphate acyltransferase, encoded by WP_004735970.1. Included by getKEGGModelForOrganism (using HMMs)
- NAD+ + Glycerol <-> NADH + H+ + Glycerone in the unknownCompartment1. glycerol:NAD+ 2-oxidoreductase, encoded by WP_029223568.1 or WP_102300145.1. Included by getKEGGModelForOrganism (using HMMs)
- Phosphoenolpyruvate + Glycerone <-> Pyruvate + Glycerone phosphate in the unknownCompartment1. phosphoenolpyruvate:glycerone phosphotransferase, encoded by WP_017106090.1. Included by getKEGGModelForOrganism (using HMMs)
- H2O + NAD+ + D-Glyceraldehyde <-> NADH + H+ + D-Glycerate in the unknownCompartment1. D-Glyceraldehyde:NAD+ oxidoreductase, encoded by WP_102296976.1 or WP_102298609.1 or WP_102300153.1. Included by getKEGGModelForOrganism (using HMMs)
- ATP + D-Glycerate <-> ADP + 2-Phospho-D-glycerate in the unknownCompartment1. ATP:(R)-glycerate 2-phosphotransferase, encoded by WP_102299235.1 or WP_102297700.1. Included by getKEGGModelForOrganism (using HMMs)
- Orthophosphate + Acyl-[acyl-carrier protein] <-> Acyl-carrier protein + Acyl phosphate in the unknownCompartment1. acyl-[acyl-carrier protein]:phosphate acyltransferase, encoded by WP_017062152.1. Included by getKEGGModelForOrganism (using HMMs)
- Glycerol -> H2O + 3-Hydroxypropanal in the unknownCompartment1. glycerol hydro-lyase (3-hydroxypropanal-forming), no gene assigned.
- NADH + H+ + 3-Hydroxypropanal -> NAD+ + Propane-1,3-diol in the unknownCompartment1. propane-1,3-diol:NAD+ 1-oxidoreductase, encoded by WP_009845589.1. Included by getKEGGModelForOrganism (using HMMs)
- H2O + Digalactosyl-diacylglycerol -> D-Galactose + 1,2-Diacyl-3-beta-D-galactosyl-sn-glycerol in the unknownCompartment1. Digalactosyl-diacylglycerol galactohydrolase, encoded by WP_102296939.1 or WP_017092997.1. Included by getKEGGModelForOrganism (using HMMs)
- UDP-alpha-D-galactose + 1,2-Diacyl-3-beta-D-galactosyl-sn-glycerol <-> UDP + Digalactosyl-diacylglycerol in the unknownCompartment1. UDP-alpha-D-galactose:1,2-diacyl-3-beta-D-galactosyl-sn-glycerol 6-alpha-D-galactosyltransferase, no gene assigned.